Cardiolipin Biosynthesis CL(18:0/20:2(11Z,14Z)/16:1(9Z)/20:3(11Z,14Z,17Z)) (SMP0650924)

Organism: Rattus norvegicus
Category: Metabolite Pathway / Metabolic
Propagated by homology from SMP0213017

Summary
Cardiolipin (CL) is an important component of the inner mitochondrial membrane where it constitutes about 20% of the total lipid composition. It is essential for the optimal function of numerous enzymes that are involved in mitochondrial energy metabolism (Wikipedia). Cardiolipin biosynthesis occurs mainly in the mitochondria, but there also exists an alternative synthesis route for CDP-diacylglycerol that takes place in the endoplasmic reticulum. This second route may supplement this pathway. All membrane-localized enzymes are coloured dark green in the image. First, dihydroxyacetone phosphate (or glycerone phosphate) from glycolysis is used by the cytosolic enzyme glycerol-3-phosphate dehydrogenase [NAD(+)] to synthesize sn-glycerol 3-phosphate. Second, the mitochondrial outer membrane enzyme glycerol-3-phosphate acyltransferase esterifies an acyl-group to the sn-1 position of sn-glycerol 3-phosphate to form 1-acyl-sn-glycerol 3-phosphate (lysophosphatidic acid or LPA). Third, the enzyme 1-acyl-sn-glycerol-3-phosphate acyltransferase converts LPA into phosphatidic acid (PA or 1,2-diacyl-sn-glycerol 3-phosphate) by esterifying an acyl-group to the sn-2 position of the glycerol backbone. PA is then transferred to the inner mitochondrial membrane to continue cardiolipin synthesis. Fourth, magnesium-dependent phosphatidate cytidylyltransferase catalyzes the conversion of PA into CDP-diacylglycerol. Fifth, CDP-diacylglycerol--glycerol-3-phosphate 3-phosphatidyltransferase synthesizes phosphatidylglycerophosphate (PGP). Sixth, phosphatidylglycerophosphatase and protein-tyrosine phosphatase dephosphorylates PGP to form phosphatidylglycerol (PG). Last, cardiolipin synthase catalyzes the synthesis of cardiolipin by transferring a phosphatidyl group from a second CDP-diacylglycerol to PG. It requires a divalent metal cation cofactor.

References
PMID 15057822, PMID 22673903, PMID 15489334, PMID 15632090